De Novo Triacylglycerol Biosynthesis TG(18:3(6Z,9Z,12Z)/24:0/18:4(6Z,9Z,12Z,15Z)) (SMP0137715)

Organism: Mus musculus
Category: Metabolite Pathway / Metabolic

Description:
A triglyceride (TG, triacylglycerol, TAG, or triacylglyceride) is an ester derived from glycerol and three fatty acids. Triglycerides are the main constituents of body fat in humans and other animals, as well as vegetable fat. They are also present in the blood to enable the bidirectional transference of adipose fat and blood glucose from the liver, and are a major component of human skin oils. (Wikipedia) De novo biosynthesis of triglycerides is also known as the phosphatidic acid pathway, and it is mainly associated with the liver and adipose tissue. All membrane-localized enzymes are coloured dark green in the image. First, dihydroxyacetone phosphate (or glycerone phosphate) from glycolysis is used by the cytosolic enzyme glycerol-3-phosphate dehydrogenase [NAD(+)] to synthesize sn-glycerol 3-phosphate. Second, the mitochondrial outer membrane enzyme glycerol-3-phosphate acyltransferase esterifies an acyl-group to the sn-1 position of sn-glycerol 3-phosphate to form 1-acyl-sn-glycerol 3-phosphate (lysophosphatidic acid or LPA). The next three steps are localized to the endoplasmic reticulum membrane. The enzyme 1-acyl-sn-glycerol-3-phosphate acyltransferase converts LPA into phosphatidic acid (1,2-diacyl-sn-glycerol 3-phosphate) by esterifying an acyl-group to the sn-2 position of the glycerol backbone. Next, magnesium-dependent phosphatidate phosphatase catalyzes the conversion of phosphatidic acid into diacylglycerol. Last, the enzyme diacylglycerol O-acyltransferase synthesizes triacylglycerol from diacylglycerol and a fatty acyl-CoA.

Reactions among these elements:
1. Dihydroxyacetone phosphate + NADH => Glycerol 3-phosphate + NAD; catalyst: Glycerol-3-phosphate dehydrogenase [NAD(+)], cytoplasmic (Gpd1)
2. γ-Linolenoyl-CoA + Glycerol 3-phosphate => Coenzyme A + LysoPA(18:3(6Z,9Z,12Z)/0:0); catalyst: Glycerol-3-phosphate acyltransferase (Gpam)
3. LysoPA(18:3(6Z,9Z,12Z)/0:0) + Tetracosanoyl-CoA   => Coenzyme A + PA(18:3(6Z,9Z,12Z)/24:0); catalyst: 1-Acyl-sn-glycerol-3-phosphate acyltransferase (Agpat2)
4. PA(18:3(6Z,9Z,12Z)/24:0) + Water => DG(18:3(6Z,9Z,12Z)/24:0/0:0) + Phosphate; catalyst: Phosphatidate phosphatase (Lpin1)
5. DG(18:3(6Z,9Z,12Z)/24:0/0:0) + Stearidonoyl-CoA => TG(18:3(6Z,9Z,12Z)/24:0/18:4(6Z,9Z,12Z,15Z)) + Coenzyme A; catalyst: Diacylglycerol O-acyltransferase

Proteins:
Glycerol-3-phosphate dehydrogenase [NAD(+)], cytoplasmic (Gpd1, P13707); Glycerol-3-phosphate dehydrogenase [NAD(+)], cytoplasmic (Gpd1, Q5DTS5); Glycerol-3-phosphate acyltransferase; 1-acyl-sn-glycerol-3-phosphate acyltransferase

Genes in the diagram:
Gpam, Agpat1, Lpin1, Dgat1

Metabolites:
Coenzyme A; DG(18:3(6Z,9Z,12Z)/24:0/0:0); Dihydroxyacetone phosphate; Glycerol 3-phosphate; Hydrogen Ion; LysoPA(18:3(6Z,9Z,12Z)/0:0); NAD; NADH; PA(18:3(6Z,9Z,12Z)/24:0); Phosphate; Stearidonoyl-CoA; Tetracosanoyl-CoA  ; TG(18:3(6Z,9Z,12Z)/24:0/18:4(6Z,9Z,12Z,15Z)); Water; γ-Linolenoyl-CoA

References:
PMID 3027100, PMID 3755721, PMID 3015943, PMID 1721057, PMID 16682971, PMID 16141072, PMID 9299423, PMID 14656967, PMID 15367102, PMID 11792863, PMID 11138012, PMID 9789033